Transport reactions (diffusion) in Kluyveromyces marxianus (part 6 of 6)
Subsystem of The Consensus Genome-Scale Metabolic Model of Kluyveromyces marxianus (LabFisUFV/KmarxianusEthanol), a genome-scale metabolic model of Kluyveromyces marxianus. It holds 1461 reactions and 105 genes.

- L-histidine [extracellular] + 17.4334 prot_A0A1L7LME2 [cytoplasm] → L-histidine [cytoplasm]. diffusion: L-histidine [e]<=>[c], encoded by KLMA_60558.
- L-histidine [cytoplasm] + 17.4334 prot_A0A1L7LME2 [cytoplasm] → L-histidine [extracellular]. diffusion: L-histidine [e]<=>[c] (reversible), encoded by KLMA_60558.
- L-histidine [extracellular] + 20.4715 prot_W0TIA2 [cytoplasm] → L-histidine [cytoplasm]. diffusion: L-histidine [e]<=>[c], encoded by KLMA_70001.
- L-histidine [cytoplasm] + 20.4715 prot_W0TIA2 [cytoplasm] → L-histidine [extracellular]. diffusion: L-histidine [e]<=>[c] (reversible), encoded by KLMA_70001.
- L-isoleucine [extracellular] + 26.6065 prot_W0T4H2 [cytoplasm] → L-isoleucine [cytoplasm]. diffusion: L-isoleucine [e]<=>[c], encoded by FMP42 [KLMA_10311].
- L-isoleucine [cytoplasm] + 26.6065 prot_W0T4H2 [cytoplasm] → L-isoleucine [extracellular]. diffusion: L-isoleucine [e]<=>[c] (reversible), encoded by FMP42 [KLMA_10311].
- L-leucine [cytoplasm] + 0.211182 prot_W0T2N2 [cytoplasm] → L-leucine [extracellular]. diffusion: L-leucine [e]<=>[c], encoded by ATG22 [KLMA_10053].
- L-leucine [extracellular] + 0.211182 prot_W0T2N2 [cytoplasm] → L-leucine [cytoplasm]. diffusion: L-leucine [e]<=>[c] (reversible), encoded by ATG22 [KLMA_10053].
- L-lysine [extracellular] + 0.563963 prot_W0T5P5 [cytoplasm] → L-lysine [cytoplasm]. diffusion: L-lysine [e]<=>[c], encoded by ARN1 [KLMA_10519].
- L-lysine [cytoplasm] + 0.563963 prot_W0T5P5 [cytoplasm] → L-lysine [extracellular]. diffusion: L-lysine [e]<=>[c] (reversible), encoded by ARN1 [KLMA_10519].
- L-lysine [extracellular] + 0.705548 prot_W0T9S7 [cytoplasm] → L-lysine [cytoplasm]. diffusion: L-lysine [e]<=>[c], encoded by SIT1 [KLMA_30276].
- L-lysine [cytoplasm] + 0.705548 prot_W0T9S7 [cytoplasm] → L-lysine [extracellular]. diffusion: L-lysine [e]<=>[c] (reversible), encoded by SIT1 [KLMA_30276].
- L-lysine [extracellular] + 4.00562 prot_W0T934 [cytoplasm] → L-lysine [cytoplasm]. diffusion: L-lysine [e]<=>[c], encoded by VBA1 [KLMA_20151].
- L-lysine [cytoplasm] + 4.00562 prot_W0T934 [cytoplasm] → L-lysine [extracellular]. diffusion: L-lysine [e]<=>[c] (reversible), encoded by VBA1 [KLMA_20151].
- L-lysine [extracellular] + 14.4917 prot_W0TAP3 [cytoplasm] → L-lysine [cytoplasm]. diffusion: L-lysine [e]<=>[c], encoded by fnx1 [KLMA_40084].
- L-lysine [cytoplasm] + 14.4917 prot_W0TAP3 [cytoplasm] → L-lysine [extracellular]. diffusion: L-lysine [e]<=>[c] (reversible), encoded by fnx1 [KLMA_40084].
- L-lysine [extracellular] + 1.66771 prot_W0TCQ2 [cytoplasm] → L-lysine [cytoplasm]. diffusion: L-lysine [e]<=>[c], encoded by fnx1 [KLMA_50139].
- L-lysine [cytoplasm] + 1.66771 prot_W0TCQ2 [cytoplasm] → L-lysine [extracellular]. diffusion: L-lysine [e]<=>[c] (reversible), encoded by fnx1 [KLMA_50139].
- L-lysine [extracellular] + 1.90084 prot_W0T2J4 [cytoplasm] → L-lysine [cytoplasm]. diffusion: L-lysine [e]<=>[c], encoded by ARN2 [KLMA_10008].
- L-lysine [cytoplasm] + 1.90084 prot_W0T2J4 [cytoplasm] → L-lysine [extracellular]. diffusion: L-lysine [e]<=>[c] (reversible), encoded by ARN2 [KLMA_10008].
- L-lysine [extracellular] + 1.24235 prot_W0T243 [cytoplasm] → L-lysine [cytoplasm]. diffusion: L-lysine [e]<=>[c], encoded by ARN2 [KLMA_10010].
- L-lysine [cytoplasm] + 1.24235 prot_W0T243 [cytoplasm] → L-lysine [extracellular]. diffusion: L-lysine [e]<=>[c] (reversible), encoded by ARN2 [KLMA_10010].
- L-lysine [extracellular] + 0.826577 prot_W0TBB2 [cytoplasm] → L-lysine [cytoplasm]. diffusion: L-lysine [e]<=>[c], encoded by ARN2 [KLMA_40087].
- L-lysine [cytoplasm] + 0.826577 prot_W0TBB2 [cytoplasm] → L-lysine [extracellular]. diffusion: L-lysine [e]<=>[c] (reversible), encoded by ARN2 [KLMA_40087].
- L-lysine [extracellular] + 42.2633 prot_W0TCW3 [cytoplasm] → L-lysine [cytoplasm]. diffusion: L-lysine [e]<=>[c], encoded by GEX1 [KLMA_40627].
- L-lysine [cytoplasm] + 42.2633 prot_W0TCW3 [cytoplasm] → L-lysine [extracellular]. diffusion: L-lysine [e]<=>[c] (reversible), encoded by GEX1 [KLMA_40627].
- L-lysine [extracellular] → L-lysine [cytoplasm]. diffusion: L-lysine [e]<=>[c], encoded by KLMA_30001.
- L-lysine [cytoplasm] → L-lysine [extracellular]. diffusion: L-lysine [e]<=>[c] (reversible), encoded by KLMA_30001.
- L-lysine [extracellular] → L-lysine [cytoplasm]. diffusion: L-lysine [e]<=>[c], encoded by KLMA_50001.
- L-lysine [cytoplasm] → L-lysine [extracellular]. diffusion: L-lysine [e]<=>[c] (reversible), encoded by KLMA_50001.
- L-lysine [extracellular] + 2.40361 prot_A0A1L7LME2 [cytoplasm] → L-lysine [cytoplasm]. diffusion: L-lysine [e]<=>[c], encoded by KLMA_60558.
- L-lysine [cytoplasm] + 2.40361 prot_A0A1L7LME2 [cytoplasm] → L-lysine [extracellular]. diffusion: L-lysine [e]<=>[c] (reversible), encoded by KLMA_60558.
- L-lysine [extracellular] + 2.77846 prot_W0TIA2 [cytoplasm] → L-lysine [cytoplasm]. diffusion: L-lysine [e]<=>[c], encoded by KLMA_70001.
- L-lysine [cytoplasm] + 2.77846 prot_W0TIA2 [cytoplasm] → L-lysine [extracellular]. diffusion: L-lysine [e]<=>[c] (reversible), encoded by KLMA_70001.
- L-phenylalanine [extracellular] + 3.07014 prot_W0T4H2 [cytoplasm] → L-phenylalanine [cytoplasm]. diffusion: L-phenylalanine [e]<=>[c], encoded by FMP42 [KLMA_10311].
- L-phenylalanine [cytoplasm] + 3.07014 prot_W0T4H2 [cytoplasm] → L-phenylalanine [extracellular]. diffusion: L-phenylalanine [e]<=>[c] (reversible), encoded by FMP42 [KLMA_10311].
- L-serine [mitochondrion] → L-serine [cytoplasm]. diffusion: L-serine [m]<=>[c], no gene assigned.
- L-serine [cytoplasm] → L-serine [mitochondrion]. diffusion: L-serine [m]<=>[c] (reversible), no gene assigned.
- L-sorbose [extracellular] → L-sorbose [cytoplasm]. diffusion: L-sorbose[e]<=>[c], no gene assigned.
- L-sorbose [cytoplasm] → L-sorbose [extracellular]. diffusion: L-sorbose[e]<=>[c] (reversible), no gene assigned.
- L-tyrosine [extracellular] + 0.442206 prot_W0T5P5 [cytoplasm] → L-tyrosine [cytoplasm]. diffusion: L-tyrosine [e]<=>[c], encoded by ARN1 [KLMA_10519].
- L-tyrosine [cytoplasm] + 0.442206 prot_W0T5P5 [cytoplasm] → L-tyrosine [extracellular]. diffusion: L-tyrosine [e]<=>[c] (reversible), encoded by ARN1 [KLMA_10519].
- L-tyrosine [extracellular] + 0.570877 prot_W0T9S7 [cytoplasm] → L-tyrosine [cytoplasm]. diffusion: L-tyrosine [e]<=>[c], encoded by SIT1 [KLMA_30276].
- L-tyrosine [cytoplasm] + 0.570877 prot_W0T9S7 [cytoplasm] → L-tyrosine [extracellular]. diffusion: L-tyrosine [e]<=>[c] (reversible), encoded by SIT1 [KLMA_30276].
- L-tyrosine [extracellular] + 3.32037 prot_W0T934 [cytoplasm] → L-tyrosine [cytoplasm]. diffusion: L-tyrosine [e]<=>[c], encoded by VBA1 [KLMA_20151].
- L-tyrosine [cytoplasm] + 3.32037 prot_W0T934 [cytoplasm] → L-tyrosine [extracellular]. diffusion: L-tyrosine [e]<=>[c] (reversible), encoded by VBA1 [KLMA_20151].
- L-tyrosine [extracellular] + 19.0574 prot_W0TAP3 [cytoplasm] → L-tyrosine [cytoplasm]. diffusion: L-tyrosine [e]<=>[c], encoded by fnx1 [KLMA_40084].
- L-tyrosine [cytoplasm] + 19.0574 prot_W0TAP3 [cytoplasm] → L-tyrosine [extracellular]. diffusion: L-tyrosine [e]<=>[c] (reversible), encoded by fnx1 [KLMA_40084].
- L-tyrosine [extracellular] + 4.49874 prot_W0TCQ2 [cytoplasm] → L-tyrosine [cytoplasm]. diffusion: L-tyrosine [e]<=>[c], encoded by fnx1 [KLMA_50139].
- L-tyrosine [cytoplasm] + 4.49874 prot_W0TCQ2 [cytoplasm] → L-tyrosine [extracellular]. diffusion: L-tyrosine [e]<=>[c] (reversible), encoded by fnx1 [KLMA_50139].
- L-tyrosine [extracellular] + 2.29704 prot_W0T2J4 [cytoplasm] → L-tyrosine [cytoplasm]. diffusion: L-tyrosine [e]<=>[c], encoded by ARN2 [KLMA_10008].
- L-tyrosine [cytoplasm] + 2.29704 prot_W0T2J4 [cytoplasm] → L-tyrosine [extracellular]. diffusion: L-tyrosine [e]<=>[c] (reversible), encoded by ARN2 [KLMA_10008].
- L-tyrosine [extracellular] + 1.14695 prot_W0T243 [cytoplasm] → L-tyrosine [cytoplasm]. diffusion: L-tyrosine [e]<=>[c], encoded by ARN2 [KLMA_10010].
- L-tyrosine [cytoplasm] + 1.14695 prot_W0T243 [cytoplasm] → L-tyrosine [extracellular]. diffusion: L-tyrosine [e]<=>[c] (reversible), encoded by ARN2 [KLMA_10010].
- L-tyrosine [extracellular] + 0.739087 prot_W0TBB2 [cytoplasm] → L-tyrosine [cytoplasm]. diffusion: L-tyrosine [e]<=>[c], encoded by ARN2 [KLMA_40087].
- L-tyrosine [cytoplasm] + 0.739087 prot_W0TBB2 [cytoplasm] → L-tyrosine [extracellular]. diffusion: L-tyrosine [e]<=>[c] (reversible), encoded by ARN2 [KLMA_40087].
- L-tyrosine [extracellular] + 105.509 prot_W0TCW3 [cytoplasm] → L-tyrosine [cytoplasm]. diffusion: L-tyrosine [e]<=>[c], encoded by GEX1 [KLMA_40627].
- L-tyrosine [cytoplasm] + 105.509 prot_W0TCW3 [cytoplasm] → L-tyrosine [extracellular]. diffusion: L-tyrosine [e]<=>[c] (reversible), encoded by GEX1 [KLMA_40627].
- L-tyrosine [extracellular] → L-tyrosine [cytoplasm]. diffusion: L-tyrosine [e]<=>[c], encoded by KLMA_30001.
- L-tyrosine [cytoplasm] → L-tyrosine [extracellular]. diffusion: L-tyrosine [e]<=>[c] (reversible), encoded by KLMA_30001.
- L-tyrosine [extracellular] → L-tyrosine [cytoplasm]. diffusion: L-tyrosine [e]<=>[c], encoded by KLMA_50001.
- L-tyrosine [cytoplasm] → L-tyrosine [extracellular]. diffusion: L-tyrosine [e]<=>[c] (reversible), encoded by KLMA_50001.
- L-tyrosine [extracellular] + 2.99548 prot_A0A1L7LME2 [cytoplasm] → L-tyrosine [cytoplasm]. diffusion: L-tyrosine [e]<=>[c], encoded by KLMA_60558.
- L-tyrosine [cytoplasm] + 2.99548 prot_A0A1L7LME2 [cytoplasm] → L-tyrosine [extracellular]. diffusion: L-tyrosine [e]<=>[c] (reversible), encoded by KLMA_60558.
- L-tyrosine [extracellular] + 3.26107 prot_W0TIA2 [cytoplasm] → L-tyrosine [cytoplasm]. diffusion: L-tyrosine [e]<=>[c], encoded by KLMA_70001.
- L-tyrosine [cytoplasm] + 3.26107 prot_W0TIA2 [cytoplasm] → L-tyrosine [extracellular]. diffusion: L-tyrosine [e]<=>[c] (reversible), encoded by KLMA_70001.
- L-valine [extracellular] + 34.2661 prot_W0T4H2 [cytoplasm] → L-valine [cytoplasm]. diffusion: L-valine [e]<=>[c], encoded by FMP42 [KLMA_10311].
- L-valine [cytoplasm] + 34.2661 prot_W0T4H2 [cytoplasm] → L-valine [extracellular]. diffusion: L-valine [e]<=>[c] (reversible), encoded by FMP42 [KLMA_10311].
- laurate [extracellular] + 8.53135 prot_W0TAL8 [cytoplasm] → laurate [cytoplasm]. diffusion: laurate [e]<=>[c], encoded by GRP78 [KLMA_20691].
- laurate [cytoplasm] + 8.53135 prot_W0TAL8 [cytoplasm] → laurate [extracellular]. diffusion: laurate [e]<=>[c] (reversible), encoded by GRP78 [KLMA_20691].
- laurate [extracellular] + 5.25231 prot_W0TEW4 [cytoplasm] → laurate [cytoplasm]. diffusion: laurate [e]<=>[c], encoded by KLMA_60040.
- laurate [cytoplasm] + 5.25231 prot_W0TEW4 [cytoplasm] → laurate [extracellular]. diffusion: laurate [e]<=>[c] (reversible), encoded by KLMA_60040.
- laurate [extracellular] + 5.99006 prot_W0T7W7 [cytoplasm] → laurate [cytoplasm]. diffusion: laurate [e]<=>[c], encoded by MCH1 [KLMA_20423].
- laurate [cytoplasm] + 5.99006 prot_W0T7W7 [cytoplasm] → laurate [extracellular]. diffusion: laurate [e]<=>[c] (reversible), encoded by MCH1 [KLMA_20423].
- laurate [extracellular] + 7.0563 prot_W0T5M8 [cytoplasm] → laurate [cytoplasm]. diffusion: laurate [e]<=>[c], encoded by SSA2 [KLMA_20459].
- laurate [cytoplasm] + 7.0563 prot_W0T5M8 [cytoplasm] → laurate [extracellular]. diffusion: laurate [e]<=>[c] (reversible), encoded by SSA2 [KLMA_20459].
- laurate [extracellular] + 4.93595 prot_W0THY0 [cytoplasm] → laurate [cytoplasm]. diffusion: laurate [e]<=>[c], encoded by SSA3 [KLMA_80367].
- laurate [cytoplasm] + 4.93595 prot_W0THY0 [cytoplasm] → laurate [extracellular]. diffusion: laurate [e]<=>[c] (reversible), encoded by SSA3 [KLMA_80367].
- laurate [extracellular] + 3.371 prot_W0TEK8 [cytoplasm] → laurate [cytoplasm]. diffusion: laurate [e]<=>[c], encoded by SSB [KLMA_50592].
- laurate [cytoplasm] + 3.371 prot_W0TEK8 [cytoplasm] → laurate [extracellular]. diffusion: laurate [e]<=>[c] (reversible), encoded by SSB [KLMA_50592].
- laurate [extracellular] + 5.8243 prot_W0T8D4 [cytoplasm] → laurate [cytoplasm]. diffusion: laurate [e]<=>[c], encoded by SSC1 [KLMA_10712].
- laurate [cytoplasm] + 5.8243 prot_W0T8D4 [cytoplasm] → laurate [extracellular]. diffusion: laurate [e]<=>[c] (reversible), encoded by SSC1 [KLMA_10712].
- laurate [extracellular] + 3.09977 prot_W0TD19 [cytoplasm] → laurate [cytoplasm]. diffusion: laurate [e]<=>[c], encoded by SSQ1 [KLMA_50274].
- laurate [cytoplasm] + 3.09977 prot_W0TD19 [cytoplasm] → laurate [extracellular]. diffusion: laurate [e]<=>[c] (reversible), encoded by SSQ1 [KLMA_50274].
- linoleate [cytoplasm] + 3.83229 prot_W0TEW4 [cytoplasm] → linoleate [mitochondrion]. diffusion: linoleate [c]<=>[m], encoded by KLMA_60040.
- linoleate [mitochondrion] + 3.83229 prot_W0TEW4 [cytoplasm] → linoleate [cytoplasm]. diffusion: linoleate [c]<=>[m] (reversible), encoded by KLMA_60040.
- linoleate [mitochondrion] + 260.129 prot_W0T8X6 [cytoplasm] → linoleate [cytoplasm]. diffusion: linoleate [m]=>[c], encoded by QCR9 [KLMA_30208].
- myo-inositol [extracellular] + 5.77503 prot_W0T8B1 [cytoplasm] → myo-inositol [cytoplasm]. diffusion: myo-inositol [e]<=>[c], encoded by LAC12 [KLMA_20830].
- myo-inositol [cytoplasm] + 5.77503 prot_W0T8B1 [cytoplasm] → myo-inositol [extracellular]. diffusion: myo-inositol [e]<=>[c] (reversible), encoded by LAC12 [KLMA_20830].
- myo-inositol [extracellular] + 2.43954 prot_W0T7D8 [cytoplasm] → myo-inositol [cytoplasm]. diffusion: myo-inositol [e]<=>[c], encoded by LAC12 [KLMA_30010].
- myo-inositol [cytoplasm] + 2.43954 prot_W0T7D8 [cytoplasm] → myo-inositol [extracellular]. diffusion: myo-inositol [e]<=>[c] (reversible), encoded by LAC12 [KLMA_30010].
- myo-inositol [extracellular] + 2.41581 prot_W0TAG2 [cytoplasm] → myo-inositol [cytoplasm]. diffusion: myo-inositol [e]<=>[c], encoded by LAC12 [KLMA_30728].
- myo-inositol [cytoplasm] + 2.41581 prot_W0TAG2 [cytoplasm] → myo-inositol [extracellular]. diffusion: myo-inositol [e]<=>[c] (reversible), encoded by LAC12 [KLMA_30728].
- myo-inositol [extracellular] + 3.20376 prot_W0THP1 [cytoplasm] → myo-inositol [cytoplasm]. diffusion: myo-inositol [e]<=>[c], encoded by LAC12 [KLMA_80005].
- myo-inositol [cytoplasm] + 3.20376 prot_W0THP1 [cytoplasm] → myo-inositol [extracellular]. diffusion: myo-inositol [e]<=>[c] (reversible), encoded by LAC12 [KLMA_80005].
- myristate [cytoplasm] + 22.0434 prot_W0TDH0 [cytoplasm] → myristate [mitochondrion]. diffusion: myristate [c]=>[m], encoded by PEX3 [KLMA_60104].
- myristate [mitochondrion] + 197.855 prot_W0TE89 [cytoplasm] → myristate [cytoplasm]. diffusion: myristate [m]<=>[c], encoded by NCE102 [KLMA_50482].
- myristate [cytoplasm] + 8.9401 prot_W0TAL8 [cytoplasm] → myristate [extracellular]. diffusion: myristate [e]<=>[c], encoded by GRP78 [KLMA_20691].
- myristate [extracellular] + 8.9401 prot_W0TAL8 [cytoplasm] → myristate [cytoplasm]. diffusion: myristate [e]<=>[c] (reversible), encoded by GRP78 [KLMA_20691].
- myristate [cytoplasm] + 5.16981 prot_W0T5M8 [cytoplasm] → myristate [extracellular]. diffusion: myristate [e]<=>[c], encoded by SSA2 [KLMA_20459].
- myristate [extracellular] + 5.16981 prot_W0T5M8 [cytoplasm] → myristate [cytoplasm]. diffusion: myristate [e]<=>[c] (reversible), encoded by SSA2 [KLMA_20459].
- myristate [cytoplasm] + 7.42538 prot_W0THY0 [cytoplasm] → myristate [extracellular]. diffusion: myristate [e]<=>[c], encoded by SSA3 [KLMA_80367].
- myristate [extracellular] + 7.42538 prot_W0THY0 [cytoplasm] → myristate [cytoplasm]. diffusion: myristate [e]<=>[c] (reversible), encoded by SSA3 [KLMA_80367].
- myristate [cytoplasm] + 3.18708 prot_W0TEK8 [cytoplasm] → myristate [extracellular]. diffusion: myristate [e]<=>[c], encoded by SSB [KLMA_50592].
- myristate [extracellular] + 3.18708 prot_W0TEK8 [cytoplasm] → myristate [cytoplasm]. diffusion: myristate [e]<=>[c] (reversible), encoded by SSB [KLMA_50592].
- myristate [cytoplasm] + 6.19089 prot_W0T8D4 [cytoplasm] → myristate [extracellular]. diffusion: myristate [e]<=>[c], encoded by SSC1 [KLMA_10712].
- myristate [extracellular] + 6.19089 prot_W0T8D4 [cytoplasm] → myristate [cytoplasm]. diffusion: myristate [e]<=>[c] (reversible), encoded by SSC1 [KLMA_10712].
- myristate [cytoplasm] + 4.93955 prot_W0TD19 [cytoplasm] → myristate [extracellular]. diffusion: myristate [e]<=>[c], encoded by SSQ1 [KLMA_50274].
- myristate [extracellular] + 4.93955 prot_W0TD19 [cytoplasm] → myristate [cytoplasm]. diffusion: myristate [e]<=>[c] (reversible), encoded by SSQ1 [KLMA_50274].
- myristate [cytoplasm] + 197.855 prot_W0TE89 [cytoplasm] → myristate [mitochondrion]. diffusion: myristate [m]<=>[c] (reversible), encoded by NCE102 [KLMA_50482].
- myristate [mitochondrion] + 4.50637 prot_W0T7X7 [cytoplasm] → myristate [cytoplasm]. diffusion: myristate [m]=>[c], encoded by OXA1 [KLMA_20433].
- NADP(+) [cytoplasm] → NADP(+) [endoplasmic Reticulum]. diffusion: NADP(+) [c]<=>[r], no gene assigned.
- NADP(+) [endoplasmic Reticulum] → NADP(+) [cytoplasm]. diffusion: NADP(+) [c]<=>[r] (reversible), no gene assigned.
- octanoate [cytoplasm] + 6.50776 prot_W0TDH0 [cytoplasm] → octanoate [mitochondrion]. diffusion: octanoate [c]=>[m], encoded by PEX3 [KLMA_60104].
- octanoate [mitochondrion] + 80.3204 prot_W0TE89 [cytoplasm] → octanoate [cytoplasm]. diffusion: octanoate [m]<=>[c], encoded by NCE102 [KLMA_50482].
- octanoate [cytoplasm] + 80.3204 prot_W0TE89 [cytoplasm] → octanoate [mitochondrion]. diffusion: octanoate [m]<=>[c] (reversible), encoded by NCE102 [KLMA_50482].
- octanoate [mitochondrion] + 4.75867 prot_W0T7X7 [cytoplasm] → octanoate [cytoplasm]. diffusion: octanoate [m]=>[c], encoded by OXA1 [KLMA_20433].
- octanoate [cytoplasm] → octanoate [extracellular]. diffusion: octanoate[e]<=>[c] (reversible), no gene assigned.
- octanoate [extracellular] → octanoate [cytoplasm]. diffusion: octanoate[e]<=>[c], no gene assigned.
- oleate [mitochondrion] + 157.192 prot_W0TE89 [cytoplasm] → oleate [cytoplasm]. diffusion: oleate [m]<=>[c], encoded by NCE102 [KLMA_50482].
- oleate [cytoplasm] + 157.192 prot_W0TE89 [cytoplasm] → oleate [mitochondrion]. diffusion: oleate [m]<=>[c] (reversible), encoded by NCE102 [KLMA_50482].
- oxaloacetate [cytoplasm] + 10.0141 prot_W0TAL8 [cytoplasm] → oxaloacetate [extracellular]. diffusion: oxaloacetate [e]<=>[c], encoded by GRP78 [KLMA_20691].
- oxaloacetate [extracellular] + 10.0141 prot_W0TAL8 [cytoplasm] → oxaloacetate [cytoplasm]. diffusion: oxaloacetate [e]<=>[c] (reversible), encoded by GRP78 [KLMA_20691].
- oxaloacetate [cytoplasm] + 4.76527 prot_W0TEW4 [cytoplasm] → oxaloacetate [extracellular]. diffusion: oxaloacetate [e]<=>[c], encoded by KLMA_60040.
- oxaloacetate [extracellular] + 4.76527 prot_W0TEW4 [cytoplasm] → oxaloacetate [cytoplasm]. diffusion: oxaloacetate [e]<=>[c] (reversible), encoded by KLMA_60040.
- oxaloacetate [cytoplasm] + 4.13095 prot_W0T5M8 [cytoplasm] → oxaloacetate [extracellular]. diffusion: oxaloacetate [e]<=>[c], encoded by SSA2 [KLMA_20459].
- oxaloacetate [extracellular] + 4.13095 prot_W0T5M8 [cytoplasm] → oxaloacetate [cytoplasm]. diffusion: oxaloacetate [e]<=>[c] (reversible), encoded by SSA2 [KLMA_20459].
- oxaloacetate [cytoplasm] + 1.00697 prot_W0THY0 [cytoplasm] → oxaloacetate [extracellular]. diffusion: oxaloacetate [e]<=>[c], encoded by SSA3 [KLMA_80367].
- oxaloacetate [extracellular] + 1.00697 prot_W0THY0 [cytoplasm] → oxaloacetate [cytoplasm]. diffusion: oxaloacetate [e]<=>[c] (reversible), encoded by SSA3 [KLMA_80367].
- oxaloacetate [cytoplasm] + 0.959929 prot_W0TEK8 [cytoplasm] → oxaloacetate [extracellular]. diffusion: oxaloacetate [e]<=>[c], encoded by SSB [KLMA_50592].
- oxaloacetate [extracellular] + 0.959929 prot_W0TEK8 [cytoplasm] → oxaloacetate [cytoplasm]. diffusion: oxaloacetate [e]<=>[c] (reversible), encoded by SSB [KLMA_50592].
- oxaloacetate [cytoplasm] + 2.32552 prot_W0T8D4 [cytoplasm] → oxaloacetate [extracellular]. diffusion: oxaloacetate [e]<=>[c], encoded by SSC1 [KLMA_10712].
- oxaloacetate [extracellular] + 2.32552 prot_W0T8D4 [cytoplasm] → oxaloacetate [cytoplasm]. diffusion: oxaloacetate [e]<=>[c] (reversible), encoded by SSC1 [KLMA_10712].
- oxaloacetate [cytoplasm] + 0.487111 prot_W0TD19 [cytoplasm] → oxaloacetate [extracellular]. diffusion: oxaloacetate [e]<=>[c], encoded by SSQ1 [KLMA_50274].
- oxaloacetate [extracellular] + 0.487111 prot_W0TD19 [cytoplasm] → oxaloacetate [cytoplasm]. diffusion: oxaloacetate [e]<=>[c] (reversible), encoded by SSQ1 [KLMA_50274].
- palmitate [cytoplasm] + 18.9152 prot_W0TDH0 [cytoplasm] → palmitate [mitochondrion]. diffusion: palmitate [c]=>[m], encoded by PEX3 [KLMA_60104].
- palmitate [mitochondrion] + 185.668 prot_W0TE89 [cytoplasm] → palmitate [cytoplasm]. diffusion: palmitate [m]<=>[c], encoded by NCE102 [KLMA_50482].
- palmitate [cytoplasm] + 185.668 prot_W0TE89 [cytoplasm] → palmitate [mitochondrion]. diffusion: palmitate [m]<=>[c] (reversible), encoded by NCE102 [KLMA_50482].
- palmitate [mitochondrion] + 4.05601 prot_W0T7X7 [cytoplasm] → palmitate [cytoplasm]. diffusion: palmitate [m]=>[c], encoded by OXA1 [KLMA_20433].
- palmitoleate [mitochondrion] + 81.8601 prot_W0TE89 [cytoplasm] → palmitoleate [cytoplasm]. diffusion: palmitoleate [m]<=>[c], encoded by NCE102 [KLMA_50482].
- palmitoleate [cytoplasm] + 81.8601 prot_W0TE89 [cytoplasm] → palmitoleate [mitochondrion]. diffusion: palmitoleate [m]<=>[c] (reversible), encoded by NCE102 [KLMA_50482].
- phenylacetaldehyde [cytoplasm] → phenylacetaldehyde [extracellular]. diffusion: phenylacetaldehyde[c]<=>[e], no gene assigned.
- phenylacetaldehyde [extracellular] → phenylacetaldehyde [cytoplasm]. diffusion: phenylacetaldehyde[c]<=>[e] (reversible), no gene assigned.
- phosphatidate [mitochondrion] → phosphatidate [cytoplasm]. diffusion: phosphatidate [m]<=>[c], no gene assigned.
- phosphatidate [cytoplasm] → phosphatidate [mitochondrion]. diffusion: phosphatidate [m]<=>[c] (reversible), no gene assigned.
- phosphatidyl-L-serine [cytoplasm] → phosphatidyl-L-serine [mitochondrion]. diffusion: phosphatidyl-L-serine [c]<=>[m], no gene assigned.
- phosphatidyl-L-serine [mitochondrion] → phosphatidyl-L-serine [cytoplasm]. diffusion: phosphatidyl-L-serine [c]<=>[m] (reversible), no gene assigned.
- phosphatidylethanolamine [mitochondrion] → phosphatidylethanolamine [cytoplasm]. diffusion: phosphatidylethanolamine [m]<=>[c], no gene assigned.
- phosphatidylethanolamine [cytoplasm] → phosphatidylethanolamine [mitochondrion]. diffusion: phosphatidylethanolamine [m]<=>[c] (reversible), no gene assigned.
- phosphoenolpyruvate [extracellular] + 3.85224 prot_W0TAL8 [cytoplasm] → phosphoenolpyruvate [cytoplasm]. diffusion: phosphoenolpyruvate [e]<=>[c], encoded by GRP78 [KLMA_20691].
- phosphoenolpyruvate [cytoplasm] + 3.85224 prot_W0TAL8 [cytoplasm] → phosphoenolpyruvate [extracellular]. diffusion: phosphoenolpyruvate [e]<=>[c] (reversible), encoded by GRP78 [KLMA_20691].
- phosphoenolpyruvate [extracellular] + 3.52701 prot_W0TEW4 [cytoplasm] → phosphoenolpyruvate [cytoplasm]. diffusion: phosphoenolpyruvate [e]<=>[c], encoded by KLMA_60040.
- phosphoenolpyruvate [cytoplasm] + 3.52701 prot_W0TEW4 [cytoplasm] → phosphoenolpyruvate [extracellular]. diffusion: phosphoenolpyruvate [e]<=>[c] (reversible), encoded by KLMA_60040.
- phosphoenolpyruvate [extracellular] + 3.06447 prot_W0T7W7 [cytoplasm] → phosphoenolpyruvate [cytoplasm]. diffusion: phosphoenolpyruvate [e]<=>[c], encoded by MCH1 [KLMA_20423].
- phosphoenolpyruvate [cytoplasm] + 3.06447 prot_W0T7W7 [cytoplasm] → phosphoenolpyruvate [extracellular]. diffusion: phosphoenolpyruvate [e]<=>[c] (reversible), encoded by MCH1 [KLMA_20423].
- phosphoenolpyruvate [extracellular] + 2.97203 prot_W0T5M8 [cytoplasm] → phosphoenolpyruvate [cytoplasm]. diffusion: phosphoenolpyruvate [e]<=>[c], encoded by SSA2 [KLMA_20459].
- phosphoenolpyruvate [cytoplasm] + 2.97203 prot_W0T5M8 [cytoplasm] → phosphoenolpyruvate [extracellular]. diffusion: phosphoenolpyruvate [e]<=>[c] (reversible), encoded by SSA2 [KLMA_20459].
- phosphoenolpyruvate [extracellular] + 2.59968 prot_W0THY0 [cytoplasm] → phosphoenolpyruvate [cytoplasm]. diffusion: phosphoenolpyruvate [e]<=>[c], encoded by SSA3 [KLMA_80367].
- phosphoenolpyruvate [cytoplasm] + 2.59968 prot_W0THY0 [cytoplasm] → phosphoenolpyruvate [extracellular]. diffusion: phosphoenolpyruvate [e]<=>[c] (reversible), encoded by SSA3 [KLMA_80367].
- phosphoenolpyruvate [extracellular] + 1.32423 prot_W0TEK8 [cytoplasm] → phosphoenolpyruvate [cytoplasm]. diffusion: phosphoenolpyruvate [e]<=>[c], encoded by SSB [KLMA_50592].
- phosphoenolpyruvate [cytoplasm] + 1.32423 prot_W0TEK8 [cytoplasm] → phosphoenolpyruvate [extracellular]. diffusion: phosphoenolpyruvate [e]<=>[c] (reversible), encoded by SSB [KLMA_50592].
- phosphoenolpyruvate [extracellular] + 3.94259 prot_W0T8D4 [cytoplasm] → phosphoenolpyruvate [cytoplasm]. diffusion: phosphoenolpyruvate [e]<=>[c], encoded by SSC1 [KLMA_10712].
- phosphoenolpyruvate [cytoplasm] + 3.94259 prot_W0T8D4 [cytoplasm] → phosphoenolpyruvate [extracellular]. diffusion: phosphoenolpyruvate [e]<=>[c] (reversible), encoded by SSC1 [KLMA_10712].
- phosphoenolpyruvate [extracellular] + 1.47798 prot_W0TD19 [cytoplasm] → phosphoenolpyruvate [cytoplasm]. diffusion: phosphoenolpyruvate [e]<=>[c], encoded by SSQ1 [KLMA_50274].
- phosphoenolpyruvate [cytoplasm] + 1.47798 prot_W0TD19 [cytoplasm] → phosphoenolpyruvate [extracellular]. diffusion: phosphoenolpyruvate [e]<=>[c] (reversible), encoded by SSQ1 [KLMA_50274].
- protein asparagine [cytoplasm] → protein asparagine [endoplasmic Reticulum]. diffusion: protein asparagine [c]<=>[r], no gene assigned.
- protein asparagine [endoplasmic Reticulum] → protein asparagine [cytoplasm]. diffusion: protein asparagine [c]<=>[r] (reversible), no gene assigned.
- pyruvate [cytoplasm] + 10.4736 prot_W0TAL8 [cytoplasm] → pyruvate [extracellular]. diffusion: pyruvate [e]<=>[c], encoded by GRP78 [KLMA_20691].
- pyruvate [extracellular] + 10.4736 prot_W0TAL8 [cytoplasm] → pyruvate [cytoplasm]. diffusion: pyruvate [e]<=>[c] (reversible), encoded by GRP78 [KLMA_20691].
- pyruvate [cytoplasm] + 5.24924 prot_W0TEW4 [cytoplasm] → pyruvate [extracellular]. diffusion: pyruvate [e]<=>[c], encoded by KLMA_60040.
- pyruvate [extracellular] + 5.24924 prot_W0TEW4 [cytoplasm] → pyruvate [cytoplasm]. diffusion: pyruvate [e]<=>[c] (reversible), encoded by KLMA_60040.
- pyruvate [cytoplasm] + 4.60816 prot_W0T5M8 [cytoplasm] → pyruvate [extracellular]. diffusion: pyruvate [e]<=>[c], encoded by SSA2 [KLMA_20459].
- pyruvate [extracellular] + 4.60816 prot_W0T5M8 [cytoplasm] → pyruvate [cytoplasm]. diffusion: pyruvate [e]<=>[c] (reversible), encoded by SSA2 [KLMA_20459].
- pyruvate [cytoplasm] + 1.78326 prot_W0THY0 [cytoplasm] → pyruvate [extracellular]. diffusion: pyruvate [e]<=>[c], encoded by SSA3 [KLMA_80367].
- pyruvate [extracellular] + 1.78326 prot_W0THY0 [cytoplasm] → pyruvate [cytoplasm]. diffusion: pyruvate [e]<=>[c] (reversible), encoded by SSA3 [KLMA_80367].
- pyruvate [cytoplasm] + 1.6675 prot_W0TEK8 [cytoplasm] → pyruvate [extracellular]. diffusion: pyruvate [e]<=>[c], encoded by SSB [KLMA_50592].
- pyruvate [extracellular] + 1.6675 prot_W0TEK8 [cytoplasm] → pyruvate [cytoplasm]. diffusion: pyruvate [e]<=>[c] (reversible), encoded by SSB [KLMA_50592].
- pyruvate [cytoplasm] + 3.8542 prot_W0T8D4 [cytoplasm] → pyruvate [extracellular]. diffusion: pyruvate [e]<=>[c], encoded by SSC1 [KLMA_10712].
- pyruvate [extracellular] + 3.8542 prot_W0T8D4 [cytoplasm] → pyruvate [cytoplasm]. diffusion: pyruvate [e]<=>[c] (reversible), encoded by SSC1 [KLMA_10712].
- pyruvate [cytoplasm] + 0.862627 prot_W0TD19 [cytoplasm] → pyruvate [extracellular]. diffusion: pyruvate [e]<=>[c], encoded by SSQ1 [KLMA_50274].
- pyruvate [extracellular] + 0.862627 prot_W0TD19 [cytoplasm] → pyruvate [cytoplasm]. diffusion: pyruvate [e]<=>[c] (reversible), encoded by SSQ1 [KLMA_50274].
- sn-glycero-3-phosphocholine [extracellular] + 0.221512 prot_W0TAS8 [cytoplasm] → sn-glycero-3-phosphocholine [cytoplasm]. diffusion: sn-glycero-3-phosphocholine[e]<=>[c], encoded by KLMA_30601.
- sn-glycero-3-phosphocholine [cytoplasm] + 0.221512 prot_W0TAS8 [cytoplasm] → sn-glycero-3-phosphocholine [extracellular]. diffusion: sn-glycero-3-phosphocholine[e]<=>[c] (reversible), encoded by KLMA_30601.
- sn-glycero-3-phosphocholine [extracellular] + 10.768 prot_W0T8L7 [cytoplasm] → sn-glycero-3-phosphocholine [cytoplasm]. diffusion: sn-glycero-3-phosphocholine[e]<=>[c], encoded by KLMA_30672.
- sn-glycero-3-phosphocholine [cytoplasm] + 10.768 prot_W0T8L7 [cytoplasm] → sn-glycero-3-phosphocholine [extracellular]. diffusion: sn-glycero-3-phosphocholine[e]<=>[c] (reversible), encoded by KLMA_30672.
- stearate [cytoplasm] + 8.55432 prot_W0TAL8 [cytoplasm] → stearate [extracellular]. diffusion: stearate [e]<=>[c], encoded by GRP78 [KLMA_20691].
- stearate [extracellular] + 8.55432 prot_W0TAL8 [cytoplasm] → stearate [cytoplasm]. diffusion: stearate [e]<=>[c] (reversible), encoded by GRP78 [KLMA_20691].
- stearate [cytoplasm] + 6.69389 prot_W0T5M8 [cytoplasm] → stearate [extracellular]. diffusion: stearate [e]<=>[c], encoded by SSA2 [KLMA_20459].
- stearate [extracellular] + 6.69389 prot_W0T5M8 [cytoplasm] → stearate [cytoplasm]. diffusion: stearate [e]<=>[c] (reversible), encoded by SSA2 [KLMA_20459].
- stearate [cytoplasm] + 4.67279 prot_W0THY0 [cytoplasm] → stearate [extracellular]. diffusion: stearate [e]<=>[c], encoded by SSA3 [KLMA_80367].
- stearate [extracellular] + 4.67279 prot_W0THY0 [cytoplasm] → stearate [cytoplasm]. diffusion: stearate [e]<=>[c] (reversible), encoded by SSA3 [KLMA_80367].
- stearate [cytoplasm] + 3.19807 prot_W0TEK8 [cytoplasm] → stearate [extracellular]. diffusion: stearate [e]<=>[c], encoded by SSB [KLMA_50592].
- stearate [extracellular] + 3.19807 prot_W0TEK8 [cytoplasm] → stearate [cytoplasm]. diffusion: stearate [e]<=>[c] (reversible), encoded by SSB [KLMA_50592].
- stearate [cytoplasm] + 5.50231 prot_W0T8D4 [cytoplasm] → stearate [extracellular]. diffusion: stearate [e]<=>[c], encoded by SSC1 [KLMA_10712].
- stearate [extracellular] + 5.50231 prot_W0T8D4 [cytoplasm] → stearate [cytoplasm]. diffusion: stearate [e]<=>[c] (reversible), encoded by SSC1 [KLMA_10712].
- stearate [cytoplasm] + 3.02499 prot_W0TD19 [cytoplasm] → stearate [extracellular]. diffusion: stearate [e]<=>[c], encoded by SSQ1 [KLMA_50274].
- stearate [extracellular] + 3.02499 prot_W0TD19 [cytoplasm] → stearate [cytoplasm]. diffusion: stearate [e]<=>[c] (reversible), encoded by SSQ1 [KLMA_50274].
- stearate [cytoplasm] + 98.3579 prot_W0TE89 [cytoplasm] → stearate [mitochondrion]. diffusion: stearate [m]<=>[c] (reversible), encoded by NCE102 [KLMA_50482].
- stearate [mitochondrion] + 98.3579 prot_W0TE89 [cytoplasm] → stearate [cytoplasm]. diffusion: stearate [m]<=>[c], encoded by NCE102 [KLMA_50482].
- sulphate [extracellular] + 3.44665 prot_W0TAL8 [cytoplasm] → sulphate [cytoplasm]. diffusion: sulphate [e]<=>[c], encoded by GRP78 [KLMA_20691].
- sulphate [cytoplasm] + 3.44665 prot_W0TAL8 [cytoplasm] → sulphate [extracellular]. diffusion: sulphate [e]<=>[c] (reversible), encoded by GRP78 [KLMA_20691].
- sulphate [extracellular] + 4.71932 prot_W0TBH4 [cytoplasm] → sulphate [cytoplasm]. diffusion: sulphate [e]<=>[c], encoded by SUL2 [KLMA_40147].
- sulphate [cytoplasm] + 4.71932 prot_W0TBH4 [cytoplasm] → sulphate [extracellular]. diffusion: sulphate [e]<=>[c] (reversible), encoded by SUL2 [KLMA_40147].
- sulphate [extracellular] + 1.62553 prot_W0T7R4 [cytoplasm] → sulphate [cytoplasm]. diffusion: sulphate [e]<=>[c], encoded by KLMA_20368.
- sulphate [cytoplasm] + 1.62553 prot_W0T7R4 [cytoplasm] → sulphate [extracellular]. diffusion: sulphate [e]<=>[c] (reversible), encoded by KLMA_20368.
- sulphate [extracellular] + 5.40358 prot_W0T7D6 [cytoplasm] → sulphate [cytoplasm]. diffusion: sulphate [e]<=>[c], encoded by KLMA_20505.
- sulphate [cytoplasm] + 5.40358 prot_W0T7D6 [cytoplasm] → sulphate [extracellular]. diffusion: sulphate [e]<=>[c] (reversible), encoded by KLMA_20505.
- sulphate [extracellular] + 1.25974 prot_W0T484 [cytoplasm] → sulphate [cytoplasm]. diffusion: sulphate [e]<=>[c], encoded by RRT8 [KLMA_10598].
- sulphate [cytoplasm] + 1.25974 prot_W0T484 [cytoplasm] → sulphate [extracellular]. diffusion: sulphate [e]<=>[c] (reversible), encoded by RRT8 [KLMA_10598].
- sulphate [extracellular] + 3.2295 prot_W0T5M8 [cytoplasm] → sulphate [cytoplasm]. diffusion: sulphate [e]<=>[c], encoded by SSA2 [KLMA_20459].
- sulphate [cytoplasm] + 3.2295 prot_W0T5M8 [cytoplasm] → sulphate [extracellular]. diffusion: sulphate [e]<=>[c] (reversible), encoded by SSA2 [KLMA_20459].
- sulphate [extracellular] + 3.24813 prot_W0THY0 [cytoplasm] → sulphate [cytoplasm]. diffusion: sulphate [e]<=>[c], encoded by SSA3 [KLMA_80367].
- sulphate [cytoplasm] + 3.24813 prot_W0THY0 [cytoplasm] → sulphate [extracellular]. diffusion: sulphate [e]<=>[c] (reversible), encoded by SSA3 [KLMA_80367].
- sulphate [extracellular] + 3.06445 prot_W0TEK8 [cytoplasm] → sulphate [cytoplasm]. diffusion: sulphate [e]<=>[c], encoded by SSB [KLMA_50592].
- sulphate [cytoplasm] + 3.06445 prot_W0TEK8 [cytoplasm] → sulphate [extracellular]. diffusion: sulphate [e]<=>[c] (reversible), encoded by SSB [KLMA_50592].
- sulphate [extracellular] + 3.21842 prot_W0T8D4 [cytoplasm] → sulphate [cytoplasm]. diffusion: sulphate [e]<=>[c], encoded by SSC1 [KLMA_10712].
- sulphate [cytoplasm] + 3.21842 prot_W0T8D4 [cytoplasm] → sulphate [extracellular]. diffusion: sulphate [e]<=>[c] (reversible), encoded by SSC1 [KLMA_10712].
- sulphate [extracellular] + 3.2974 prot_W0TD19 [cytoplasm] → sulphate [cytoplasm]. diffusion: sulphate [e]<=>[c], encoded by SSQ1 [KLMA_50274].
- sulphate [cytoplasm] + 3.2974 prot_W0TD19 [cytoplasm] → sulphate [extracellular]. diffusion: sulphate [e]<=>[c] (reversible), encoded by SSQ1 [KLMA_50274].
- taurine [cytoplasm] → taurine [extracellular]. diffusion: taurine[c]<=>[e], no gene assigned.
- taurine [extracellular] → taurine [cytoplasm]. diffusion: taurine[c]<=>[e] (reversible), no gene assigned.
- TRX1 [cytoplasm] + 2.33746 prot_W0TDH0 [cytoplasm] → TRX1 [mitochondrion]. diffusion: TRX1 [c]=>[m], encoded by PEX3 [KLMA_60104].
- TRX1 [mitochondrion] + 0.855057 prot_W0TE89 [cytoplasm] → TRX1 [cytoplasm]. diffusion: TRX1 [m]<=>[c], encoded by NCE102 [KLMA_50482].
- TRX1 [cytoplasm] + 0.855057 prot_W0TE89 [cytoplasm] → TRX1 [mitochondrion]. diffusion: TRX1 [m]<=>[c] (reversible), encoded by NCE102 [KLMA_50482].
- TRX1 [mitochondrion] + 1.91035 prot_W0T7X7 [cytoplasm] → TRX1 [cytoplasm]. diffusion: TRX1 [m]=>[c], encoded by OXA1 [KLMA_20433].
- TRX1 disulphide [cytoplasm] + 2.33746 prot_W0TDH0 [cytoplasm] → TRX1 disulphide [mitochondrion]. diffusion: TRX1 disulphide [c]=>[m], encoded by PEX3 [KLMA_60104].
- TRX1 disulphide [mitochondrion] + 0.855057 prot_W0TE89 [cytoplasm] → TRX1 disulphide [cytoplasm]. diffusion: TRX1 disulphide [m]<=>[c], encoded by NCE102 [KLMA_50482].
- TRX1 disulphide [cytoplasm] + 0.855057 prot_W0TE89 [cytoplasm] → TRX1 disulphide [mitochondrion]. diffusion: TRX1 disulphide [m]<=>[c] (reversible), encoded by NCE102 [KLMA_50482].
- TRX1 disulphide [mitochondrion] + 1.91035 prot_W0T7X7 [cytoplasm] → TRX1 disulphide [cytoplasm]. diffusion: TRX1 disulphide [m]=>[c], encoded by OXA1 [KLMA_20433].
- urate [cytoplasm] + 7.75263 prot_W0TAL8 [cytoplasm] → urate [extracellular]. diffusion: urate [e]<=>[c], encoded by GRP78 [KLMA_20691].
- urate [extracellular] + 7.75263 prot_W0TAL8 [cytoplasm] → urate [cytoplasm]. diffusion: urate [e]<=>[c] (reversible), encoded by GRP78 [KLMA_20691].
- urate [cytoplasm] + 4.90018 prot_W0TEW4 [cytoplasm] → urate [extracellular]. diffusion: urate [e]<=>[c], encoded by KLMA_60040.
- urate [extracellular] + 4.90018 prot_W0TEW4 [cytoplasm] → urate [cytoplasm]. diffusion: urate [e]<=>[c] (reversible), encoded by KLMA_60040.
- urate [cytoplasm] + 6.85803 prot_W0T5M8 [cytoplasm] → urate [extracellular]. diffusion: urate [e]<=>[c], encoded by SSA2 [KLMA_20459].
- urate [extracellular] + 6.85803 prot_W0T5M8 [cytoplasm] → urate [cytoplasm]. diffusion: urate [e]<=>[c] (reversible), encoded by SSA2 [KLMA_20459].
- urate [cytoplasm] + 6.27867 prot_W0THY0 [cytoplasm] → urate [extracellular]. diffusion: urate [e]<=>[c], encoded by SSA3 [KLMA_80367].
- urate [extracellular] + 6.27867 prot_W0THY0 [cytoplasm] → urate [cytoplasm]. diffusion: urate [e]<=>[c] (reversible), encoded by SSA3 [KLMA_80367].
- urate [cytoplasm] + 4.47035 prot_W0TEK8 [cytoplasm] → urate [extracellular]. diffusion: urate [e]<=>[c], encoded by SSB [KLMA_50592].
- urate [extracellular] + 4.47035 prot_W0TEK8 [cytoplasm] → urate [cytoplasm]. diffusion: urate [e]<=>[c] (reversible), encoded by SSB [KLMA_50592].
- urate [cytoplasm] + 7.24935 prot_W0T8D4 [cytoplasm] → urate [extracellular]. diffusion: urate [e]<=>[c], encoded by SSC1 [KLMA_10712].
- urate [extracellular] + 7.24935 prot_W0T8D4 [cytoplasm] → urate [cytoplasm]. diffusion: urate [e]<=>[c] (reversible), encoded by SSC1 [KLMA_10712].
- urate [cytoplasm] + 4.97524 prot_W0TD19 [cytoplasm] → urate [extracellular]. diffusion: urate [e]<=>[c], encoded by SSQ1 [KLMA_50274].
- urate [extracellular] + 4.97524 prot_W0TD19 [cytoplasm] → urate [cytoplasm]. diffusion: urate [e]<=>[c] (reversible), encoded by SSQ1 [KLMA_50274].
- uridine [extracellular] + 7.13721 prot_W0TBQ2 [cytoplasm] → uridine [cytoplasm]. diffusion: uridine [e]<=>[c], encoded by FUN26 [KLMA_30234].
- uridine [cytoplasm] + 7.13721 prot_W0TBQ2 [cytoplasm] → uridine [extracellular]. diffusion: uridine [e]<=>[c] (reversible), encoded by FUN26 [KLMA_30234].
- zymosterol [extracellular] + 6.06459 prot_W0TC53 [cytoplasm] → zymosterol [cytoplasm]. diffusion: zymosterol [e]<=>[c], encoded by ARV1 [KLMA_50573].
- zymosterol [cytoplasm] + 6.06459 prot_W0TC53 [cytoplasm] → zymosterol [extracellular]. diffusion: zymosterol [e]<=>[c] (reversible), encoded by ARV1 [KLMA_50573].